One subsystem of SRR9220282.asm1 (Gibbons-Lab/2021_microbiome_course_data), a genome-scale metabolic model of an organism or community that the file does not name: 5 reactions and 1 gene.
The model file names no subsystems; reactions are grouped by the subsystem or pathway that their identifiers have in BiGG, VMH, KEGG or MetaCyc, so a group may be only a fragment of its pathway.

1. Cadaverine aminotranferase
   1,5-Diaminopentane + 2-Oxoglutarate -> L-Glutamate + H2O + H+ + Piperideine  (cytosol)

2. 5-aminopentanoate:2-oxoglutarate aminotransferase, EC 2.6.1.48
   5-Aminopentanoate + 2-Oxoglutarate <-> L-Glutamate + 5-Oxopentanoate  (cytosol)

3. Glutarate-semialdehyde:NAD+ oxidoreductase, EC 1.2.1.20
   H2O + NAD+ + 5-Oxopentanoate <-> Glutarate + 2 H+ + NADH  (cytosol)

4. Glutarate hydroxylase
   2-Oxoglutarate + Glutarate + O2 -> (S)-2-Hydroxyglutarate + CO2 + Succinate  (cytosol)

5. Piperideine dehydrogenase, EC 1.5.1
   2 H2O + NAD+ + Piperideine -> 5-Aminopentanoate + H+ + NADH  (cytosol)
   Genes: k141_67_36

Subsystem: Lysine metabolism